Path2Models BMID000000140543: Ascorbate and aldarate metabolism
Organism: Methanobrevibacter smithii (strain PS / ATCC 35061 / DSM 861)
1 reaction and 3 genes.
The model assigns no subsystems; reactions are grouped by the KEGG pathway of their KEGG reaction, so a group may be only a fragment of its pathway. Arrows are two-way because the pipeline did not curate directions.

- H2O + UDP-D-glucose(2-) + 2 NAD(+) ⇌ 3 H(+) + 2 NADH(2-) + UDP-alpha-D-glucuronate(3-) in the intracellular. UDP-glucose:NAD+ 6-oxidoreductase (EC 1.1.1.22), encoded by MSM_RS08085 or MetaCyc_GHWZ_1654_MONOMER or MetaCyc_GHWZ_1653_MONOMER.